One subsystem of SGB_006 (petemeng/metagenomics-best-practices), a genome-scale metabolic model of an organism or community that the file does not name: 6 reactions and 2 genes.

1. S-Adenosyl-L-homocysteine homocysteinylribohydrolase, EC 3.2.2.9
   H2O + S-Adenosyl-homocysteine ⇌ Adenine + S-Ribosylhomocysteine  (cytosol)
   Genes: SGB_006__k141_42138_2

2. Methylthioadenosine methylthioribohydrolase, EC 3.2.2.9
   H2O + 5-Methylthioadenosine ⇌ Adenine + 5-Methylthio-D-ribose  (cytosol)
   Genes: SGB_006__k141_42138_2

3. 5'-deoxyadenosine nuclosidase, EC 3.2.2.9
   H2O + 5'-Deoxyadenosine ⇌ Adenine + 5'-deoxyribose  (cytosol)
   Genes: SGB_006__k141_42138_2

4. 5'-deoxyadenosine nuclosidase, EC 3.2.2.9
   H2O + 5'-Deoxyadenosine ⇌ Adenine + 5-Deoxy-D-ribose  (cytosol)
   Genes: SGB_006__k141_42138_2

5. S-(5-deoxy-D-ribos-5-yl)-L-homocysteine homocysteine-lyase, EC 4.4.1.21
   H2O + S-Ribosylhomocysteine ⇌ Homocysteine + D-Ribose  (cytosol)
   Genes: SGB_006__k141_55943_7

6. S-ribosylhomocysteine lyase, EC 4.4.1.21
   S-Ribosylhomocysteine ⇌ Homocysteine + 4-5-dihydroxy-2-3-pentanedione  (cytosol)
   Genes: SGB_006__k141_55943_7

Genes: SGB_006__k141_42138_2, SGB_006__k141_55943_7

Subsystem: autoinducer AI-2 biosynthesis II (Vibrio)